Cardiolipin Biosynthesis CL(22:5(7Z,10Z,13Z,16Z,19Z)/18:1(9Z)/18:4(6Z,9Z,12Z,15Z)/18:4(6Z,9Z,12Z,15Z)) (SMP0701075)

Organism: Rattus norvegicus
Category: Metabolite Pathway / Metabolic

Description:
Cardiolipin (CL) is an important component of the inner mitochondrial membrane where it constitutes about 20% of the total lipid composition. It is essential for the optimal function of numerous enzymes that are involved in mitochondrial energy metabolism (Wikipedia). Cardiolipin biosynthesis occurs mainly in the mitochondria, but there also exists an alternative synthesis route for CDP-diacylglycerol that takes place in the endoplasmic reticulum. This second route may supplement this pathway. All membrane-localized enzymes are coloured dark green in the image. First, dihydroxyacetone phosphate (or glycerone phosphate) from glycolysis is used by the cytosolic enzyme glycerol-3-phosphate dehydrogenase [NAD(+)] to synthesize sn-glycerol 3-phosphate. Second, the mitochondrial outer membrane enzyme glycerol-3-phosphate acyltransferase esterifies an acyl-group to the sn-1 position of sn-glycerol 3-phosphate to form 1-acyl-sn-glycerol 3-phosphate (lysophosphatidic acid or LPA). Third, the enzyme 1-acyl-sn-glycerol-3-phosphate acyltransferase converts LPA into phosphatidic acid (PA or 1,2-diacyl-sn-glycerol 3-phosphate) by esterifying an acyl-group to the sn-2 position of the glycerol backbone. PA is then transferred to the inner mitochondrial membrane to continue cardiolipin synthesis. Fourth, magnesium-dependent phosphatidate cytidylyltransferase catalyzes the conversion of PA into CDP-diacylglycerol. Fifth, CDP-diacylglycerol--glycerol-3-phosphate 3-phosphatidyltransferase synthesizes phosphatidylglycerophosphate (PGP). Sixth, phosphatidylglycerophosphatase and protein-tyrosine phosphatase dephosphorylates PGP to form phosphatidylglycerol (PG). Last, cardiolipin synthase catalyzes the synthesis of cardiolipin by transferring a phosphatidyl group from a second CDP-diacylglycerol to PG. It requires a divalent metal cation cofactor.

References:
PMID 15057822, PMID 22673903, PMID 15489334, PMID 15632090